De Novo Triacylglycerol Biosynthesis TG(20:1(11Z)/20:1(11Z)/22:0) (SMP0067595, PW068605)

Organism: Mus musculus
Category: Metabolite Pathway / Metabolic

Reactions
1. NADH + Dihydroxyacetone phosphate + Hydrogen Ion => NAD + Glycerol 3-phosphate; catalyst: Glycerol-3-phosphate dehydrogenase [NAD(+)], cytoplasmic (Gpd1)
2. Gondoyl-CoA + Glycerol 3-phosphate => Coenzyme A + LPA(20:1(11Z)/0:0); catalyst: Glycerol-3-phosphate acyltransferase 1, mitochondrial (Gpam)
3. Transport: LPA(20:1(11Z)/0:0) [Mitochondrial Outer Membrane] => LPA(20:1(11Z)/0:0) [Endoplasmic Reticulum Membrane]
4. Gondoyl-CoA + LPA(20:1(11Z)/0:0) => Coenzyme A + PA(20:1(11Z)/20:1(11Z)); catalyst: 1-acyl-sn-glycerol-3-phosphate acyltransferase beta (Agpat2)
5. Water + PA(20:1(11Z)/20:1(11Z)) => Phosphate + DG(20:1(11Z)/20:1(11Z)/0:0); catalyst: Phosphatidate phosphatase LPIN1 (Lpin1)
6. Docosanoyl-CoA + DG(20:1(11Z)/20:1(11Z)/0:0) => Coenzyme A + TG(20:1(11Z)/20:1(11Z)/22:0); catalyst: Diacylglycerol O-acyltransferase 1 (Dgat1)

Linked pathways
Glycolysis via Dihydroxyacetone phosphate

Proteins
Diacylglycerol O-acyltransferase 1 (Dgat1, Q9Z2A7); Glycerol-3-phosphate acyltransferase 1, mitochondrial (Gpam, Q61586); Phosphatidate phosphatase LPIN1 (Lpin1, Q91ZP3); 1-acyl-sn-glycerol-3-phosphate acyltransferase beta (Agpat2, Q8K3K7); Glycerol-3-phosphate dehydrogenase [NAD(+)], cytoplasmic (Gpd1, P13707)

Metabolites
Coenzyme A; DG(20:1(11Z)/20:1(11Z)/0:0); Dihydroxyacetone phosphate; Docosanoyl-CoA; Glycerol 3-phosphate; Gondoyl-CoA; Hydrogen Ion; LPA(20:1(11Z)/0:0); NAD; NADH; PA(20:1(11Z)/20:1(11Z)); Phosphate; TG(20:1(11Z)/20:1(11Z)/22:0); Water

Summary
A triglyceride (TG, triacylglycerol, TAG, or triacylglyceride) is an ester derived from glycerol and three fatty acids. Triglycerides are the main constituents of body fat in humans and other animals, as well as vegetable fat. They are also present in the blood to enable the bidirectional transference of adipose fat and blood glucose from the liver, and are a major component of human skin oils (Wikipedia). De novo biosynthesis of triglycerides is also known as the phosphatidic acid pathway, and it is mainly associated with the liver and adipose tissue. All membrane-localized enzymes are coloured dark green in the image. First, dihydroxyacetone phosphate (or glycerone phosphate) from glycolysis is used by the cytosolic enzyme glycerol-3-phosphate dehydrogenase [NAD(+)] to synthesize sn-glycerol 3-phosphate. Second, the mitochondrial outer membrane enzyme glycerol-3-phosphate acyltransferase esterifies an acyl-group to the sn-1 position of sn-glycerol 3-phosphate to form 1-acyl-sn-glycerol 3-phosphate (lysophosphatidic acid or LPA). The next three steps are localized to the endoplasmic reticulum membrane. The enzyme 1-acyl-sn-glycerol-3-phosphate acyltransferase converts LPA into phosphatidic acid (1,2-diacyl-sn-glycerol 3-phosphate) by esterifying an acyl-group to the sn-2 position of the glycerol backbone. Next, magnesium-dependent phosphatidate phosphatase catalyzes the conversion of phosphatidic acid into diacylglycerol. Last, the enzyme diacylglycerol O-acyltransferase synthesizes triacylglycerol from diacylglycerol and a fatty acyl-CoA.

References
PMID 8944226, PMID 3027100, PMID 3755721, PMID 3015943, PMID 11792863, PMID 11138012, PMID 16141072